Unassigned in Staphylococcus aureus A9765
Subsystem of AGORA2 Staphylococcus aureus A9765, a genome-scale metabolic model of Staphylococcus aureus A9765, version 2.01. It holds 5 reactions and 4 genes.

1. Propanoate:CoA ligase (AMP-forming) irreversible
   ATP + H+ + Propionate -> Propinol adenylate + Diphosphate  (cytosol)
   Genes: SAPG_RS14320

2. Propinol Adenylate:Coa Ligase (AMP-Forming) Ec:6.2.1.17 Ec:6.2.1.1
   Propinol adenylate + CoA <-> AMP + H+ + Propanoyl-CoA  (cytosol)
   Genes: SAPG_RS14320

3. ATP:(R)-Glycerate 3-Phosphotransferase Ec:2.7.1.31
   ATP + D-glycerate -> 3-Phospho-D-glycerate + ADP + H+  (cytosol)
   Genes: SAPG_RS10425 or SAPG_RS07245

4. Isocitrate:NADP+ Oxidoreductase (Decarboxylating) Ec:1.1.1.42
   Isocitrate + NADP+ <-> oxalatosuccinate(3-) + H+ + NADPH  (cytosol)
   Genes: SAPG_RS06875

5. Oxalosuccinate:NADP+ Oxidoreductase (Decarboxylating) Ec:1.1.1.42
   oxalatosuccinate(3-) + H+ -> 2-Oxoglutarate + CO2  (cytosol)
   Genes: SAPG_RS06875

Genes: SAPG_RS06875, SAPG_RS14320, SAPG_RS10425, SAPG_RS07245